ppGpp biosynthesis in an organism or community that the file does not name
Subsystem of filtered-Reactions.tbl (DriesClose/Validation-PaRMMoSaHN), a genome-scale metabolic model of an organism or community that the file does not name. It holds 15 reactions and 3 genes.

reaction | equation | compartment | EC | gene rule | PMID
ATP:2'-deoxy-5-hydroxymethylcytidine-5'-diphosphate phosphotransferase | ATP + 2'-Deoxy-5-hydroxymethylcytidine-5'-diphosphate ⇌ ADP + 2'-Deoxy-5-hydroxymethylcytidine-5'-triphosphate | cytosol | 2.7.4.6 | KMAKEL_14685 | -
ATP:UDP phosphotransferase | ATP + UDP ⇌ ADP + UTP | cytosol | 2.7.4.6 | KMAKEL_14685 | -
ATP:GDP phosphotransferase | ATP + GDP ⇌ ADP + GTP | cytosol | 2.7.4.6 | KMAKEL_14685 | -
ATP:nucleoside-diphosphate phosphotransferase | ATP + NDP ⇌ ADP + NTP | cytosol | 2.7.4.6 | KMAKEL_14685 | -
ATP:GTP 3'-diphosphotransferase | ATP + GTP → 2 H+ + AMP + Guanosine 5'-triphosphate,3'-diphosphate | cytosol | 2.7.6.5 | KMAKEL_17285 or KMAKEL_20685 | -
ATP:CDP phosphotransferase | ATP + CDP ⇌ ADP + CTP | cytosol | 2.7.4.6 | KMAKEL_14685 | -
ATP:IDP phosphotransferase | ATP + IDP ⇌ ADP + ITP | cytosol | 2.7.4.6 | KMAKEL_14685 | -
ATP:dADP phosphotransferase | ATP + dADP ⇌ ADP + dATP | cytosol | 2.7.4.6 | KMAKEL_14685 | -
ATP:dGDP phosphotransferase | ATP + dGDP ⇌ ADP + dGTP | cytosol | 2.7.4.6 | KMAKEL_14685 | -
ATP:dTDP phosphotransferase | ATP + dTDP ⇌ ADP + TTP | cytosol | 2.7.4.6 | KMAKEL_14685 | -
ATP:dCDP phosphotransferase | ATP + dCDP ⇌ ADP + dCTP | cytosol | 2.7.4.6 | KMAKEL_14685 | -
ATP:dUDP phosphotransferase | ATP + dUDP ⇌ ADP + dUTP | cytosol | 2.7.4.6 | KMAKEL_14685 | -
ATP:dIDP phosphotransferase | ATP + dIDP ⇌ ADP + dITP | cytosol | 2.7.4.6 | KMAKEL_14685 | -
GDP diphosphokinase | ATP + GDP → 2 H+ + AMP + Guanosine 3',5'-bis(diphosphate) | cytosol | 2.7.6.5 | KMAKEL_17285 or KMAKEL_20685 | -
guanosine-3',5'-bis(diphosphate) 3'-diphosphohydrolase | H2O + Guanosine 3',5'-bis(diphosphate) → PPi + GDP | cytosol | 3.1.7.2 | KMAKEL_17285 | -